AGORA2 Salmonella enterica subsp enterica serovar Newport str CVM 19470: Glutamate metabolism
Organism: Salmonella enterica subsp enterica serovar Newport str CVM 19470
13 reactions and 19 genes.

reaction | equation | compartment | EC | gene rule | PMID
D-Glutamate hydro-lyase (cyclizing) | D-Glutamate <-> 5-Oxo-D-proline + H2O | cytosol | - | SEEN470_RS27495 | -
glutamate racemase | D-Glutamate <-> L-glutamate | cytosol | 5.1.1.3 | 858312.3.4519.peg | -
L-Alanine Transaminase | 2-Oxoglutarate + L-alanine <-> L-glutamate + Pyruvate | cytosol | 2.6.1.2 | 858312.3.2088.peg | -
ATP:L-glutamate 1-phosphotransferase | ATP + L-glutamate + H+ <-> ADP + L-Glutamyl 1-phosphate | cytosol | - | SEEN470_RS28145 or WP_000111274.1 | -
Glutamine Synthetase | ATP + L-glutamate + Ammonium -> ADP + L-glutamine + H+ + phosphate | cytosol | 6.3.1.2 | 858312.3.4648_18.peg | -
glutaminase | L-glutamine + H2O -> L-glutamate + Ammonium | cytosol | 1.4.1.13, 1.4.7.1, 3.5.1.2, 3.5.1.38, 4.3.3.6, 6.3.4.2, 6.3.5.2, 6.3.5.4, 6.3.5.5 | 858312.3.3614.peg | -
Glutamate Decarboxylase | L-glutamate + H+ -> 4-Aminobutanoate + CO2 | cytosol | 4.1.1.15 | WP_000978683.1 or WP_001278580.1 | -
4-aminobutyrate transaminase | 4-Aminobutanoate + 2-Oxoglutarate -> L-glutamate + Succinic semialdehyde | cytosol | 2.6.1.19 | SEEN470_RS32250 | -
glutamate dehydrogenase (NADP) | L-glutamate + H2O + NADP+ <-> 2-Oxoglutarate + H+ + NADPH + Ammonium | cytosol | 1.4.1.4 | 858312.3.1794_8.peg | -
L-Glutamate:NADP+ oxidoreductase (transaminating) | 2 L-glutamate + NADP+ <-> 2-Oxoglutarate + L-glutamine + H+ + NADPH | cytosol | 1.4.1.13 | (SEEN470_RS37195 or SEEN470_RS28645 or SEEN470_RS27440) and SEEN470_RS28650 | -
glutamate synthase (NADH2) | 2-Oxoglutarate + L-glutamine + H+ + NADH -> 2 L-glutamate + NAD+ | cytosol | 1.4.1.13 | 858312.3.2755_2.peg or 858312.3.939_2.peg or 858312.3.940_1.peg | -
1-pyrroline-5-carboxylate dehydrogenase | 1-Pyrroline-5-carboxylate + 2 H2O + NAD+ -> L-glutamate + H+ + NADH | cytosol | 1.5.1.12 | SEEN470_RS31510 | -
1-pyrroline-5-carboxylate dehydrogenase | L-Glutamate 5-semialdehyde + H2O + NAD+ -> L-glutamate + 2 H+ + NADH | cytosol | 1.5.1.12 | SEEN470_RS31510 | -

Genes: SEEN470_RS32250, 858312.3.2088.peg, SEEN470_RS28145, WP_000111274.1, 858312.3.4648_18.peg, WP_000978683.1, WP_001278580.1, 858312.3.1794_8.peg, SEEN470_RS27495, 858312.3.3614.peg, SEEN470_RS37195, SEEN470_RS28645, SEEN470_RS27440, SEEN470_RS28650, 858312.3.4519.peg, 858312.3.2755_2.peg, 858312.3.939_2.peg, 858312.3.940_1.peg, SEEN470_RS31510